Cardiolipin Biosynthesis CL(10:0/16:0/i-21:0/25:0) (SMP0178367)

Organism: Homo sapiens
Category: Metabolic

Summary:
Cardiolipin (CL) is an important component of the inner mitochondrial membrane where it constitutes about 20% of the total lipid composition. It is essential for the optimal function of numerous enzymes that are involved in mitochondrial energy metabolism (Wikipedia). Cardiolipin biosynthesis occurs mainly in the mitochondria, but there also exists an alternative synthesis route for CDP-diacylglycerol that takes place in the endoplasmic reticulum. This second route may supplement this pathway. All membrane-localized enzymes are coloured dark green in the image. First, dihydroxyacetone phosphate (or glycerone phosphate) from glycolysis is used by the cytosolic enzyme glycerol-3-phosphate dehydrogenase [NAD(+)] to synthesize sn-glycerol 3-phosphate. Second, the mitochondrial outer membrane enzyme glycerol-3-phosphate acyltransferase esterifies an acyl-group to the sn-1 position of sn-glycerol 3-phosphate to form 1-acyl-sn-glycerol 3-phosphate (lysophosphatidic acid or LPA). Third, the enzyme 1-acyl-sn-glycerol-3-phosphate acyltransferase converts LPA into phosphatidic acid (PA or 1,2-diacyl-sn-glycerol 3-phosphate) by esterifying an acyl-group to the sn-2 position of the glycerol backbone. PA is then transferred to the inner mitochondrial membrane to continue cardiolipin synthesis. Fourth, magnesium-dependent phosphatidate cytidylyltransferase catalyzes the conversion of PA into CDP-diacylglycerol. Fifth, CDP-diacylglycerol--glycerol-3-phosphate 3-phosphatidyltransferase synthesizes phosphatidylglycerophosphate (PGP). Sixth, phosphatidylglycerophosphatase and protein-tyrosine phosphatase dephosphorylates PGP to form phosphatidylglycerol (PG). Last, cardiolipin synthase catalyzes the synthesis of cardiolipin by transferring a phosphatidyl group from a second CDP-diacylglycerol to PG. It requires a divalent metal cation cofactor.

References:
PMID 16678169, PMID 21173190, PMID 22409430, PMID 18238778, PMID 24549054, PMID 7772607, PMID 14702039, PMID 17974005